iMM904TKs (JBEI/jqmm): Transport, Endoplasmic Reticular
Organism: Saccharomyces cerevisiae S288C
16 reactions.

1. 6-phospho-D-glucono-1,5-lactone endoplasmic reticular transport via diffusion
   6-phospho-D-glucono-1,5-lactone [cytoplasm] <=> 6-phospho-D-glucono-1,5-lactone [endoplasmic_reticulum]

2. ceramide-1 (C24) endoplasmic reticular transport
   Ceramide-1 (Sphinganine:n-C24:0) [cytoplasm] <=> Ceramide-1 (Sphinganine:n-C24:0) [endoplasmic_reticulum]

3. ceramide-1 (C26) endoplasmic reticular transport
   Ceramide-1 (Sphinganine:n-C26:0) [cytoplasm] <=> Ceramide-1 (Sphinganine:n-C26:0) [endoplasmic_reticulum]

4. ceramide-2 (C24) endoplasmic reticular transport
   Ceramide-2 (Phytosphingosine:n-C24:0) [cytoplasm] <=> Ceramide-2 (Phytosphingosine:n-C24:0) [endoplasmic_reticulum]

5. ceramide-2 (C26) endoplasmic reticular transport
   Ceramide-2 (Phytosphingosine:n-C26:0) [cytoplasm] <=> Ceramide-2 (Phytosphingosine:n-C26:0) [endoplasmic_reticulum]

6. dolichol phosphate endoplasmic reticular transport via proton symport
   Dolichol phosphate [cytoplasm] + H+ [cytoplasm] <=> Dolichol phosphate [endoplasmic_reticulum] + H+ [endoplasmic_reticulum]

7. ergosterol endoplasmic reticular transport
   Ergosterol [endoplasmic_reticulum] <=> Ergosterol [cytoplasm]

8. Ergosta-5,6,22,24,(28)-tetraen-3beta-ol endoplamic reticular transport
   Ergosta-5,7,22,24,(28)-tetraen-3beta-ol [cytoplasm] <=> Ergosta-5,7,22,24,(28)-tetraen-3beta-ol [endoplasmic_reticulum]

9. glucose 6-phosphate endoplasmic reticular transport via diffusion
   D-Glucose 6-phosphate [cytoplasm] <=> D-Glucose 6-phosphate [endoplasmic_reticulum]

10. H2O endoplasmic reticulum transport
   H2O [cytoplasm] <=> H2O [endoplasmic_reticulum]

11. mannan endoplasmic reticulum transport via diffusion
   Mannan [cytoplasm] <=> Mannan [endoplasmic_reticulum]

12. O2  transport, endoplasmic reticulum
   O2 [cytoplasm] <=> O2 [endoplasmic_reticulum]

13. phytosphinganine 1-phosphate endoplasmic reticular transport
   Phytosphingosine 1-phosphate [cytoplasm] => Phytosphingosine 1-phosphate [endoplasmic_reticulum]

14. sphinganine 1-phosphate endoplasmic reticular transport
   Sphinganine 1-phosphate [cytoplasm] => Sphinganine 1-phosphate [endoplasmic_reticulum]

15. Squalene-2,3-epoxide endoplamic reticular transport
   (S)-Squalene-2,3-epoxide [endoplasmic_reticulum] <=> (S)-Squalene-2,3-epoxide [cytoplasm]

16. squalene endoplamic reticular transport
   Squalene [cytoplasm] <=> Squalene [endoplasmic_reticulum]